Pathway: RNA degradation - Elizabethkingia anophelis FMS-007
KEGG pathway emn03018
Organism: Elizabethkingia anophelis FMS-007 (Prokaryotes > Bacteria > Bacteroidota > Elizabethkingia)
The steps and any description are KEGG's general ones. This genome's genes are matched to them by orthology.
Class: Genetic Information Processing > Folding, sorting and degradation

Genes
  M876_15265: enolase [K01689; EC 4.2.1.11]
  M876_11340: polynucleotide phosphorylase [K00962; EC 2.7.7.8]
  M876_05440: DEAD/DEAH box helicase [K11927; EC 5.6.2.7]
  M876_07020: DEAD/DEAH box helicase [K11927; EC 5.6.2.7]
  M876_17200: ribonuclease R [K12573; EC 3.1.13.1]
  M876_05470: DEAD/DEAH box helicase [K05592; EC 5.6.2.7]
  M876_01055: ATP-dependent DNA helicase RecQ [K03654; EC 5.6.2.4]
  M876_10030: ATP-dependent DNA helicase RecQ [K03654; EC 5.6.2.4]
  M876_18230: transcription termination factor Rho [K03628]
  M876_05255: ribonuclease [K18682; EC 3.1.-.-]
  M876_01910: 6-phosphofructokinase [K00850; EC 2.7.1.11]
  dnaK (M876_02140): molecular chaperone DnaK [K04043]
  groEL (M876_01410): molecular chaperone GroEL [K04077; EC 5.6.1.7]
  M876_02135: polyphosphate kinase [K00937; EC 2.7.4.1]
  M876_04460: tRNA nucleotidyltransferase [K00970; EC 2.7.7.19]
